Glycine, serine, alanine, and threonine metabolism in Helicobacter pylori HP260AFi
Subsystem of AGORA2 Helicobacter pylori HP260AFi, a genome-scale metabolic model of Helicobacter pylori HP260AFi, version 2.01. It holds 15 reactions and 16 genes.
Reactions are grouped by the subsystem they have in other AGORA2 strains.

reaction | equation | compartment | EC | gene rule | PMID
O3-acetyl-L-serine:pyrazole 1-(2-amino-2-carboxyethyl)transferase | O-Acetyl-L-serine + Pyrazole <-> Acetate + beta-Pyrazol-1-ylalanine + proton | cytoplasm | - | WP_001951909.1 | -
L-2-amino-3-oxobutanoate decarboxylation (spontaneous) | L-2-amino-3-oxobutanoic acid + proton -> ammonioacetone + Carbon dioxide | cytoplasm | 1.1.1.381 | HMPREF1448_RS04900 | -
aspartate kinase, irreversible | L-aspartate + ATP -> 4-Phospho-L-aspartate + ADP | cytoplasm | - | 1159076.3.802.peg | -
aspartate-semialdehyde dehydrogenase | L-Aspartate 4-semialdehyde + Nicotinamide adenine dinucleotide phosphate + hydrogenphosphate <-> 4-Phospho-L-aspartate + proton + Nicotinamide adenine dinucleotide phosphate - reduced | cytoplasm | 1.2.1.11 | 1159076.3.765_2.peg | -
choline dehydrogenase | Choline + Nicotinamide adenine dinucleotide -> betaine aldehyde + proton + Nicotinamide adenine dinucleotide - reduced | cytoplasm | 1.1.1.-, 1.1.1.1 | HMPREF1448_RS09965 or HMPREF1448_RS09690 | -
homoserine dehydrogenase (NADH) | L-homoserine + Nicotinamide adenine dinucleotide <-> L-Aspartate 4-semialdehyde + proton + Nicotinamide adenine dinucleotide - reduced | cytoplasm | 1.1.1.3 | 1159076.3.246.peg | -
homoserine dehydrogenase (NADPH) | L-homoserine + Nicotinamide adenine dinucleotide phosphate <-> L-Aspartate 4-semialdehyde + proton + Nicotinamide adenine dinucleotide phosphate - reduced | cytoplasm | 1.1.1.3 | 1159076.3.246.peg | -
homoserine kinase | ATP + L-homoserine -> ADP + proton + O-phosphonato-L-homoserine(2-) | cytoplasm | 2.7.1.39 | 1159076.3.1514_6.peg | -
Threonine Synthase | Water + O-phosphonato-L-homoserine(2-) -> hydrogenphosphate + L-threonine | cytoplasm | 4.2.3.1 | 1159076.3.856.peg | -
O-carbamoyl-L-serine ammonia-lyase (decarboxylating; pyruvate-forming) | Water + proton + O-Carbamoyl-L-serine <-> Carbon dioxide + 2 Ammonium + Pyruvate | cytoplasm | - | WP_001935034.1 | -
3-Phospho-D-glycerateNAD+ 2-oxidoreductase | 3-Phospho-D-glycerate + Nicotinamide adenine dinucleotide <-> 3-phosphonatooxypyruvate(3-) + proton + Nicotinamide adenine dinucleotide - reduced | cytoplasm | 1.1.1.95 | 1159076.3.341.peg or 1159076.3.858.peg | -
Phosphoserine Transaminase | 3-phosphonatooxypyruvate(3-) + L-glutamate -> 2-Oxoglutarate + O-Phospho-L-serine | cytoplasm | 2.6.1.52 | 1159076.3.424_2.peg | -
Phosphoserine Phosphatase (L-Serine) | Water + O-Phospho-L-serine -> hydrogenphosphate + L-serine | cytoplasm | 3.1.3.3 | 1159076.3.1094_4.peg | -
L-Serine hydro-lyase (adding homocysteine) | Hydrogen sulfide + L-serine -> L-cysteine + Water | cytoplasm | - | HMPREF1448_RS03845 | -
Glycine Hydroxymethyltransferase, Reversible | L-serine + 5,6,7,8-Tetrahydrofolate <-> Glycine + Water + 5,10-Methylenetetrahydrofolate | cytoplasm | 2.1.2.1 | 1159076.3.1281.peg | -

Genes: WP_001951909.1, HMPREF1448_RS04900, 1159076.3.765_2.peg, 1159076.3.802.peg, HMPREF1448_RS09965, HMPREF1448_RS09690, HMPREF1448_RS03845, 1159076.3.1281.peg, 1159076.3.246.peg, 1159076.3.1514_6.peg, WP_001935034.1, 1159076.3.341.peg, 1159076.3.858.peg, 1159076.3.424_2.peg, 1159076.3.1094_4.peg, 1159076.3.856.peg